A KEGG organism pathway
Organism: Methylobacterium phyllosphaerae (Prokaryotes > Bacteria > Alphaproteobacteria > Methylobacterium)
Projected from a reference pathway through KEGG orthologs, so not all of it need apply to this organism.

Reaction sequence 1:
Step 1: Pyruvate => (S)-2-Acetolactate. (S)-2-Acetolactate + CO2 <=> 2 Pyruvate (R00226, EC 2.2.1.6). Catalysed by acetolactate synthase I/II/III large subunit: MCBMB27_00494, MCBMB27_01718, MCBMB27_02016, MCBMB27_04619; acetolactate synthase I/III small subunit: MCBMB27_04620.
Step 2: (S)-2-Acetolactate <=> 3-Hydroxy-3-methyl-2-oxobutanoic acid (R05071, EC 1.1.1.86). Catalysed by ketol-acid reductoisomerase: MCBMB27_04625.
Step 3: 3-Hydroxy-3-methyl-2-oxobutanoic acid => (R)-2,3-Dihydroxy-3-methylbutanoate. (R)-2,3-Dihydroxy-3-methylbutanoate + NADP+ <=> 3-Hydroxy-3-methyl-2-oxobutanoic acid + NADPH + H+ (R04440, EC 1.1.1.86). Catalysed by ketol-acid reductoisomerase: MCBMB27_04625.
Alternative to steps 2-3: (S)-2-Acetolactate => (R)-2,3-Dihydroxy-3-methylbutanoate. (R)-2,3-Dihydroxy-3-methylbutanoate + NADP+ <=> (S)-2-Acetolactate + NADPH + H+ (R04439, EC 1.1.1.86). Catalysed by ketol-acid reductoisomerase: MCBMB27_04625.
Step 4: (R)-2,3-Dihydroxy-3-methylbutanoate => 3-Methyl-2-oxobutanoic acid. (R)-2,3-Dihydroxy-3-methylbutanoate <=> 3-Methyl-2-oxobutanoic acid + H2O (R04441, EC 4.2.1.9). Catalysed by dihydroxy-acid dehydratase: MCBMB27_02288, MCBMB27_02365.
Step 5: 3-Methyl-2-oxobutanoic acid <=> L-Valine. L-Valine + 2-Oxoglutarate <=> 3-Methyl-2-oxobutanoic acid + L-Glutamate (R01214, EC 2.6.1.42). Catalysed by branched-chain amino acid aminotransferase: MCBMB27_04885.
Step 6: New starting compound: 2-Oxobutanoate => (S)-2-Aceto-2-hydroxybutanoate. Pyruvate + 2-Oxobutanoate <=> (S)-2-Aceto-2-hydroxybutanoate + CO2 (R08648, EC 2.2.1.6). Catalysed by acetolactate synthase I/II/III large subunit: MCBMB27_00494, MCBMB27_01718, MCBMB27_02016, MCBMB27_04619; acetolactate synthase I/III small subunit: MCBMB27_04620.
Step 7: (S)-2-Aceto-2-hydroxybutanoate <=> (R)-3-Hydroxy-3-methyl-2-oxopentanoate (R05069, EC 1.1.1.86). Catalysed by ketol-acid reductoisomerase: MCBMB27_04625.
Step 8: (R)-3-Hydroxy-3-methyl-2-oxopentanoate => (R)-2,3-Dihydroxy-3-methylpentanoate. (R)-2,3-Dihydroxy-3-methylpentanoate + NADP+ <=> (R)-3-Hydroxy-3-methyl-2-oxopentanoate + NADPH + H+ (R05068, EC 1.1.1.86). Catalysed by ketol-acid reductoisomerase: MCBMB27_04625.
Step 9: (R)-2,3-Dihydroxy-3-methylpentanoate => (S)-3-Methyl-2-oxopentanoic acid. (R)-2,3-Dihydroxy-3-methylpentanoate <=> (S)-3-Methyl-2-oxopentanoic acid + H2O (R05070, EC 4.2.1.9). Catalysed by dihydroxy-acid dehydratase: MCBMB27_02288, MCBMB27_02365.
Step 10: (S)-3-Methyl-2-oxopentanoic acid <=> L-Isoleucine. L-Isoleucine + 2-Oxoglutarate <=> (S)-3-Methyl-2-oxopentanoic acid + L-Glutamate (R02199, EC 2.6.1.42). Catalysed by branched-chain amino acid aminotransferase: MCBMB27_04885.

Reaction sequence 2:
Step 1: L-Glutamate => N-Acetyl-L-glutamate. Acetyl-CoA + L-Glutamate <=> CoA + N-Acetyl-L-glutamate (R00259, EC 2.3.1.1). Catalysed by glutamate N-acetyltransferase / amino-acid N-acetyltransferase: MCBMB27_04378; N-acetylglutamate synthase: MCBMB27_00251.
Step 2: N-Acetyl-L-glutamate => N-Acetyl-L-glutamate 5-phosphate. ATP + N-Acetyl-L-glutamate <=> ADP + N-Acetyl-L-glutamate 5-phosphate (R02649, EC 2.7.2.8). Catalysed by acetylglutamate kinase: MCBMB27_00549.
Step 3: N-Acetyl-L-glutamate 5-phosphate => N-Acetyl-L-glutamate 5-semialdehyde. N-Acetyl-L-glutamate 5-semialdehyde + Orthophosphate + NADP+ <=> N-Acetyl-L-glutamate 5-phosphate + NADPH + H+ (R03443, EC 1.2.1.38). Catalysed by N-acetyl-gamma-glutamyl-phosphate reductase: MCBMB27_00758.
Step 4: N-Acetyl-L-glutamate 5-semialdehyde => N-Acetylornithine. N-Acetylornithine + 2-Oxoglutarate <=> N-Acetyl-L-glutamate 5-semialdehyde + L-Glutamate (R02283, EC 2.6.1.11). Catalysed by acetylornithine/N-succinyldiaminopimelate aminotransferase: MCBMB27_01934.
Step 5: N-Acetylornithine => L-Ornithine. N-Acetylornithine + H2O <=> Acetate + L-Ornithine (R00669, EC 3.5.1.16). Catalysed by acetylornithine deacetylase: MCBMB27_00674, MCBMB27_01192, MCBMB27_01929. Alternatively: N-Acetylornithine + L-Glutamate <=> L-Ornithine + N-Acetyl-L-glutamate (R02282, EC 2.3.1.35). Catalysed by glutamate N-acetyltransferase / amino-acid N-acetyltransferase: MCBMB27_04378.

Reaction sequence 3 (genes listed for only part of it):
Step 1: Oxaloacetate + Acetyl-CoA => Citrate. Citrate + CoA <=> Acetyl-CoA + H2O + Oxaloacetate (R00351, EC 2.3.3.1). Catalysed by citrate synthase: MCBMB27_01625.
Step 2: Citrate => Isocitrate. Reaction R01325 then R01900 or R01324. No gene is listed for this step.
Step 3: Isocitrate => 2-Oxoglutarate. Isocitrate + NADP+ <=> Oxalosuccinate + NADPH + H+ (R01899, EC 1.1.1.42). Catalysed by isocitrate dehydrogenase: MCBMB27_04979. Then: Oxalosuccinate <=> 2-Oxoglutarate + CO2 (R00268, EC 1.1.1.42). Catalysed by isocitrate dehydrogenase: MCBMB27_04979. Alternatively: Isocitrate + NADP+ <=> 2-Oxoglutarate + CO2 + NADPH + H+ (R00267, EC 1.1.1.42). Catalysed by isocitrate dehydrogenase: MCBMB27_04979.

Reaction sequence 4:
Step 1: 3-Methyl-2-oxobutanoic acid + Acetyl-CoA => alpha-Isopropylmalate. alpha-Isopropylmalate + CoA <=> Acetyl-CoA + 3-Methyl-2-oxobutanoic acid + H2O (R01213, EC 2.3.3.13). Catalysed by 2-isopropylmalate synthase: MCBMB27_02108.
Step 2: alpha-Isopropylmalate => (2R,3S)-3-Isopropylmalate. alpha-Isopropylmalate <=> 2-Isopropylmaleate + H2O (R03968, EC 4.2.1.33). Catalysed by 3-isopropylmalate/(R)-2-methylmalate dehydratase large subunit: MCBMB27_00357; 3-isopropylmalate/(R)-2-methylmalate dehydratase small subunit: MCBMB27_00558. Then: (2R,3S)-3-Isopropylmalate <=> 2-Isopropylmaleate + H2O (R04001, EC 4.2.1.33). Catalysed by 3-isopropylmalate/(R)-2-methylmalate dehydratase large subunit: MCBMB27_00357; 3-isopropylmalate/(R)-2-methylmalate dehydratase small subunit: MCBMB27_00558.
Step 3: (2R,3S)-3-Isopropylmalate => 4-Methyl-2-oxopentanoate. (2R,3S)-3-Isopropylmalate + NAD+ <=> (2S)-2-Isopropyl-3-oxosuccinate + NADH + H+ (R04426, EC 1.1.1.85). Catalysed by 3-isopropylmalate dehydrogenase: MCBMB27_02111. Then: 4-Methyl-2-oxopentanoate + CO2 <=> (2S)-2-Isopropyl-3-oxosuccinate (R01652). Non-enzymatic.

Reaction sequence 5 (genes listed for only part of it):
Step 1: Pyruvate => (R)-2-Methylmalate. Reaction R07399. No gene is listed for this step.
Step 2: (R)-2-Methylmalate => 2-Methylmaleate. (R)-2-Methylmalate <=> 2-Methylmaleate + H2O (R03896, EC 4.2.1.35). Catalysed by 3-isopropylmalate/(R)-2-methylmalate dehydratase large subunit: MCBMB27_00357; 3-isopropylmalate/(R)-2-methylmalate dehydratase small subunit: MCBMB27_00558.
Step 3: 2-Methylmaleate => D-erythro-3-Methylmalate. 2-Methylmaleate + H2O <=> D-erythro-3-Methylmalate (R03898, EC 4.2.1.35). Catalysed by 3-isopropylmalate/(R)-2-methylmalate dehydratase large subunit: MCBMB27_00357; 3-isopropylmalate/(R)-2-methylmalate dehydratase small subunit: MCBMB27_00558.
Step 4: D-erythro-3-Methylmalate => 2-Oxobutanoate. 2-Oxobutanoate + CO2 + NADH + H+ <=> D-erythro-3-Methylmalate + NAD+ (R00994, EC 1.1.1.85). Catalysed by 3-isopropylmalate dehydrogenase: MCBMB27_02111.

Further reactions:
L-Aspartate => 4-Phospho-L-aspartate. ATP + L-Aspartate <=> ADP + 4-Phospho-L-aspartate (R00480, EC 2.7.2.4). Catalysed by aspartate kinase: MCBMB27_05119.
4-Phospho-L-aspartate => L-Aspartate 4-semialdehyde. L-Aspartate 4-semialdehyde + Orthophosphate + NADP+ <=> 4-Phospho-L-aspartate + NADPH + H+ (R02291, EC 1.2.1.11). Catalysed by aspartate-semialdehyde dehydrogenase: MCBMB27_05105.
2-Oxoglutarate => Succinyl-CoA. 2-Oxoglutarate + CoA + NAD+ <=> Succinyl-CoA + CO2 + NADH + H+ (R08549, EC 1.2.1.105). Catalysed by 2-oxoglutarate dehydrogenase E1 component: MCBMB27_00517; dihydrolipoyl dehydrogenase: MCBMB27_00521, MCBMB27_00588, MCBMB27_03208, MCBMB27_04907; 2-oxoglutarate dehydrogenase E2 component (dihydrolipoamide succinyltransferase): MCBMB27_00519.
2-Oxoadipate => Glutaryl-CoA. 2-Oxoadipate + CoA + NAD+ <=> Glutaryl-CoA + CO2 + NADH + H+ (R01933, EC 1.2.1.-). Catalysed by dihydrolipoyl dehydrogenase: MCBMB27_00521, MCBMB27_00588, MCBMB27_03208, MCBMB27_04907; 2-oxoglutarate dehydrogenase E2 component (dihydrolipoamide succinyltransferase): MCBMB27_00519.
Pyruvate => Acetyl-CoA. Pyruvate + CoA + NAD+ <=> Acetyl-CoA + CO2 + NADH + H+ (R00209, EC 1.2.1.104). Catalysed by pyruvate dehydrogenase E1 component subunit alpha: MCBMB27_00583; pyruvate dehydrogenase E1 component subunit beta: MCBMB27_00584; pyruvate dehydrogenase E1 component: MCBMB27_04909; dihydrolipoyl dehydrogenase: MCBMB27_00521, MCBMB27_00588, MCBMB27_03208, MCBMB27_04907; pyruvate dehydrogenase E2 component (dihydrolipoyllysine-residue acetyltransferase): MCBMB27_00587, MCBMB27_04908.
3-Methyl-2-oxobutanoic acid => 2-Methylpropanoyl-CoA. 3-Methyl-2-oxobutanoic acid + CoA + NAD+ <=> 2-Methylpropanoyl-CoA + CO2 + NADH + H+ (R01210, EC 1.2.1.25). Catalysed by dihydrolipoyl dehydrogenase: MCBMB27_00521, MCBMB27_00588, MCBMB27_03208, MCBMB27_04907.
2-Oxobutanoate <=> (S)-2-Aminobutanoate. (S)-2-Aminobutanoate + 2-Oxoglutarate <=> 2-Oxobutanoate + L-Glutamate (R10991, EC 2.6.1.42). Catalysed by branched-chain amino acid aminotransferase: MCBMB27_04885.
(S)-3-Methyl-2-oxopentanoic acid => (S)-2-Methylbutanoyl-CoA. (S)-3-Methyl-2-oxopentanoic acid + CoA + NAD+ <=> (S)-2-Methylbutanoyl-CoA + CO2 + NADH + H+ (R03171, EC 1.2.1.25). Catalysed by dihydrolipoyl dehydrogenase: MCBMB27_00521, MCBMB27_00588, MCBMB27_03208, MCBMB27_04907.
alpha-Isopropylmalate => (2R,3S)-3-Isopropylmalate. (2R,3S)-3-Isopropylmalate <=> alpha-Isopropylmalate (R10170, EC 4.2.1.33). Catalysed by 3-isopropylmalate/(R)-2-methylmalate dehydratase large subunit: MCBMB27_00357; 3-isopropylmalate/(R)-2-methylmalate dehydratase small subunit: MCBMB27_00558.
(2R,3S)-3-Isopropylmalate => 4-Methyl-2-oxopentanoate. (2R,3S)-3-Isopropylmalate + NAD+ <=> 4-Methyl-2-oxopentanoate + CO2 + NADH + H+ (R10052, EC 1.1.1.85). Catalysed by 3-isopropylmalate dehydrogenase: MCBMB27_02111.
4-Methyl-2-oxopentanoate <=> L-Leucine. L-Leucine + 2-Oxoglutarate <=> 4-Methyl-2-oxopentanoate + L-Glutamate (R01090, EC 2.6.1.42). Catalysed by branched-chain amino acid aminotransferase: MCBMB27_04885.
4-Methyl-2-oxopentanoate => 3-Methylbutanoyl-CoA. 4-Methyl-2-oxopentanoate + CoA + NAD+ <=> 3-Methylbutanoyl-CoA + CO2 + NADH + H+ (R01651, EC 1.2.1.25). Catalysed by dihydrolipoyl dehydrogenase: MCBMB27_00521, MCBMB27_00588, MCBMB27_03208, MCBMB27_04907.
L-Alanine <=> Pyruvate. L-Alanine + Glyoxylate <=> Pyruvate + Glycine (R00369, EC 2.6.1.44). Catalysed by alanine-glyoxylate transaminase / serine-glyoxylate transaminase / serine-pyruvate transaminase: MCBMB27_03152.
2-(2'-Methylthio)ethylmalic acid <=> 3-(2'-Methylthio)ethylmalic acid (R08620, EC 4.2.1.170). Catalysed by 3-isopropylmalate/(R)-2-methylmalate dehydratase large subunit: MCBMB27_00357.
Links 2-Oxo-5-methylthiopentanoic acid and Homomethionine. 2-Oxo-5-methylthiopentanoic acid + L-Amino acid <=> Homomethionine + 2-Oxo acid (R08622, EC 2.6.1.-). Catalysed by branched-chain amino acid aminotransferase: MCBMB27_04885.
2-(3'-Methylthio)propylmalic acid <=> 3-(3'-Methylthio)propylmalic acid (R08624, EC 4.2.1.170). Catalysed by 3-isopropylmalate/(R)-2-methylmalate dehydratase large subunit: MCBMB27_00357.
Links 2-Oxo-6-methylthiohexanoic acid and Dihomomethionine. 2-Oxo-6-methylthiohexanoic acid + L-Amino acid <=> Dihomomethionine + 2-Oxo acid (R08626, EC 2.6.1.-). Catalysed by branched-chain amino acid aminotransferase: MCBMB27_04885.
2-(4'-Methylthio)butylmalic acid <=> 3-(4'-Methylthio)butylmalic acid (R08628, EC 4.2.1.170). Catalysed by 3-isopropylmalate/(R)-2-methylmalate dehydratase large subunit: MCBMB27_00357.
2-(5'-Methylthio)pentylmalic acid <=> 3-(5'-Methylthio)pentylmalic acid (R08634, EC 4.2.1.170). Catalysed by 3-isopropylmalate/(R)-2-methylmalate dehydratase large subunit: MCBMB27_00357.
2-(6'-Methylthio)hexylmalic acid <=> 3-(6'-Methylthio)hexylmalic acid (R08641, EC 4.2.1.170). Catalysed by 3-isopropylmalate/(R)-2-methylmalate dehydratase large subunit: MCBMB27_00357.
2-(7'-Methylthio)heptylmalic acid <=> 3-(7'-Methylthio)heptylmalic acid (R08645, EC 4.2.1.170). Catalysed by 3-isopropylmalate/(R)-2-methylmalate dehydratase large subunit: MCBMB27_00357.

Name of this pathway: 2-Oxocarboxylic acid metabolism - Methylobacterium phyllosphaerae
KEGG pathway mphy01210
Class: Pathway map

Modules complete in this genome:
Valine/isoleucine biosynthesis, pyruvate => valine / 2-oxobutanoate => isoleucine (M00019)
Ornithine biosynthesis, glutamate => ornithine (M00028)
Citrate cycle, first carbon oxidation, oxaloacetate => 2-oxoglutarate (M00010)
Citrate cycle, second carbon oxidation, 2-oxoglutarate => oxaloacetate (M00011)
Leucine biosynthesis, 2-oxoisovalerate => 2-oxoisocaproate (M00432)
Pyruvate oxidation, pyruvate => acetyl-CoA (M00307)
